One subsystem of lane122s000535_bin.1.p (franciscozorrilla/soil_auxo), a genome-scale metabolic model of an organism or community that the file does not name: 59 reactions.
The model file names no subsystems; reactions are grouped by the subsystem or pathway that their identifiers have in BiGG, VMH, KEGG or MetaCyc, so a group may be only a fragment of its pathway.

1. 23cAMP transport via diffusion (extracellular to periplasm)
   2',3'-Cyclic AMP [extracellular space] ⇌ 2',3'-Cyclic AMP [periplasm]
   MetaNetX MNXR94718

2. 23cCMP transport via diffusion (extracellular to periplasm)
   2',3'-Cyclic CMP [extracellular space] ⇌ 2',3'-Cyclic CMP [periplasm]
   MetaNetX MNXR94720

3. 23cGMP transport via diffusion (extracellular to periplasm)
   2',3'-Cyclic GMP [extracellular space] ⇌ 2',3'-Cyclic GMP [periplasm]
   MetaNetX MNXR94721

4. 23cUMP transport via diffusion (extracellular to periplasm)
   2',3'-Cyclic UMP [extracellular space] ⇌ 2',3'-Cyclic UMP [periplasm]
   MetaNetX MNXR94726

5. LalaDgluMdap (tripeptide) transport via diffusion (extracellular to periplasm)
   L-alanine-D-glutamate-meso-2,6-diaminoheptanedioate [extracellular space] ⇌ L-alanine-D-glutamate-meso-2,6-diaminoheptanedioate [periplasm]
   MetaNetX MNXR94971

6. 4-aminobutyrate transport via diffusion (extracellular to periplasm)
   4-Aminobutanoate [extracellular space] ⇌ 4-Aminobutanoate [periplasm]
   Rhea 35035, 35036; MetaNetX MNXR94993

7. O-Acetyl-L-serine transport via diffusion (extracellular to periplasm)
   O-Acetyl-L-serine [extracellular space] ⇌ O-Acetyl-L-serine [periplasm]
   Rhea 29659, 29660; MetaNetX MNXR95416

8. Acetate transport via diffusion (extracellular to periplasm)
   Acetate [extracellular space] ⇌ Acetate [periplasm]
   Rhea 27814, 27815; MetaNetX MNXR95431

9. D-alanyl-D-alanine (DalaDala) transport via diffusion (extracellular to periplasm)
   D-Alanyl-D-alanine [extracellular space] ⇌ D-Alanyl-D-alanine [periplasm]
   MetaNetX MNXR95679

10. GlcNAc-anhMurNAc transport via diffusion (extracellular to periplasm)
   N-Acetyl-D-glucosamine(anhydrous)N-Acetylmuramic acid [extracellular space] ⇌ N-Acetyl-D-glucosamine(anhydrous)N-Acetylmuramic acid [periplasm]
   MetaNetX MNXR95839

11. Butanesulfonate transport via diffusion (extracellular to periplasm)
   Butanesulfonate [extracellular space] ⇌ Butanesulfonate [periplasm]
   MetaNetX MNXR96351

12. Butyrate transport via diffusion (extracellular to periplasm)
   Butyrate (n-C4:0) [extracellular space] ⇌ Butyrate (n-C4:0) [periplasm]
   MetaNetX MNXR96352

13. Cadmium (Cd+2) transport via diffusion (extracellular to periplasm)
   Cadmium [extracellular space] ⇌ Cadmium [periplasm]
   Rhea 28707, 28708; MetaNetX MNXR96499

14. CO2 transport via diffusion (extracellular to periplasm)
   CO2 [extracellular space] ⇌ CO2 [periplasm]
   Genes: none (spontaneous)
   MetaNetX MNXR96810

15. Copper (Cu+1) transport via diffusion (extracellular to periplasm)
   Cu+ [extracellular space] ⇌ Cu+ [periplasm]
   MetaNetX MNXR96954

16. L-cysteine transport via diffusion (extracellular to periplasm)
   L-Cysteine [extracellular space] ⇌ L-Cysteine [periplasm]
   Rhea 29655, 29656; MetaNetX MNXR97029

17. Cytidine transport via diffusion (extracellular to periplasm)
   Cytidine [extracellular space] ⇌ Cytidine [periplasm]
   MetaNetX MNXR97043

18. D-Alanine transport via diffusion (extracellular to periplasm)
   D-Alanine [extracellular space] ⇌ D-Alanine [periplasm]
   MetaNetX MNXR95702

19. Decanoate transport via diffusion (extracellular to periplasm)
   Decanoate (n-C10:0) [extracellular space] ⇌ Decanoate (n-C10:0) [periplasm]
   MetaNetX MNXR97181

20. Ethanesulfonate transport via diffusion (extracellular to periplasm)
   Ethanesulfonate [extracellular space] ⇌ Ethanesulfonate [periplasm]
   MetaNetX MNXR97978

21. D-fructose transport via diffusion (extracellular to periplasm)
   D-Fructose [extracellular space] ⇌ D-Fructose [periplasm]
   MetaNetX MNXR99663

22. Glycero-3-phosphocholine transport via diffusion (extracellular to periplasm)
   Sn-Glycero-3-phosphocholine [extracellular space] ⇌ Sn-Glycero-3-phosphocholine [periplasm]
   Rhea 32911, 32912; MetaNetX MNXR99874

23. Glycerophoglycerol transport via diffusion (extracellular to periplasm)
   Glycerophosphoglycerol [extracellular space] ⇌ Glycerophosphoglycerol [periplasm]
   MetaNetX MNXR99886

24. Glycero-3-phospho-1-inositol transport via diffusion (extracellular to periplasm)
   Sn-Glycero-3-phospho-1-inositol [extracellular space] ⇌ Sn-Glycero-3-phospho-1-inositol [periplasm]
   Rhea 32915, 32916; MetaNetX MNXR99888

25. Glycerophosphserine transport via diffusion (extracellular to periplasm)
   Glycerophosphoserine [extracellular space] ⇌ Glycerophosphoserine [periplasm]
   MetaNetX MNXR99893

26. L-galactonate transport via diffusion (extracellular to periplasm)
   L-Galactonate [extracellular space] ⇌ L-Galactonate [periplasm]
   MetaNetX MNXR99959

27. Guanosine transport via diffusion (extracellular to periplasm)
   Guanosine [extracellular space] ⇌ Guanosine [periplasm]
   MetaNetX MNXR100433

28. H2O transport via diffusion (extracellular to periplasm)
   H2O [extracellular space] ⇌ H2O [periplasm]
   Genes: none (spontaneous)
   Rhea 29667, 29668; MetaNetX MNXR98641

29. L-histidine transport via diffusion (extracellular to periplasm)
   L-Histidine [extracellular space] ⇌ L-Histidine [periplasm]
   MetaNetX MNXR100649

30. 3-(3-hydroxyphenyl)propionate transport via diffusion (extracellular to periplasm)
   3-(3-hydroxy-phenyl)propionate [extracellular space] ⇌ 3-(3-hydroxy-phenyl)propionate [periplasm]
   MetaNetX MNXR100697

31. Hexanoate transport via diffusion (extracellular to periplasm)
   Hexanoate (n-C6:0) [extracellular space] ⇌ Hexanoate (n-C6:0) [periplasm]
   MetaNetX MNXR100750

32. L-isoleucine transport via diffusion (extracellular to periplasm)
   L-Isoleucine [extracellular space] ⇌ L-Isoleucine [periplasm]
   MetaNetX MNXR100824

33. Isethionate transport via diffusion (extracellular to periplasm)
   Isethionic acid [extracellular space] ⇌ Isethionic acid [periplasm]
   MetaNetX MNXR100881

34. L-leucine transport via diffusion (extracellular to periplasm)
   L-Leucine [extracellular space] ⇌ L-Leucine [periplasm]
   MetaNetX MNXR101057

35. D-methionine transport via diffusion (extracellular to periplasm)
   D-Methionine [extracellular space] ⇌ D-Methionine [periplasm]
   Rhea 34911, 34912; MetaNetX MNXR101473

36. L-methionine transport via diffusion (extracellular to periplasm)
   L-Methionine [extracellular space] ⇌ L-Methionine [periplasm]
   MetaNetX MNXR101493

37. Mannitol transport via diffusion (extracellular to periplasm)
   D-Mannitol [extracellular space] ⇌ D-Mannitol [periplasm]
   MetaNetX MNXR101678

38. Methanesulfonate transport via diffusion (extracellular to periplasm)
   Methanesulfonate [extracellular space] ⇌ Methanesulfonate [periplasm]
   MetaNetX MNXR101742

39. Ammonia transport via diffusion (extracellular to periplasm)
   Ammonium [extracellular space] ⇌ Ammonium [periplasm]
   Genes: none (spontaneous)
   Rhea 28747, 28748; MetaNetX MNXR101950

40. Nitrate transport via diffusion (extracellular to periplasm)
   Nitrate [extracellular space] ⇌ Nitrate [periplasm]
   Rhea 34923, 34924; MetaNetX MNXR101992

41. Nitric oxide transport via diffusion (extracellular to periplasm)
   Nitric oxide [extracellular space] ⇌ Nitric oxide [periplasm]
   MetaNetX MNXR101998

42. Oxygen transport via diffusion (extracellular to periplasm)
   O2 [extracellular space] ⇌ O2 [periplasm]
   Genes: none (spontaneous)
   MetaNetX MNXR102090

43. Octanoate transport via diffusion (extracellular to periplasm)
   Octanoate (n-C8:0) [extracellular space] ⇌ Octanoate (n-C8:0) [periplasm]
   Rhea 29759, 29760; MetaNetX MNXR99126

44. Ornithine transport via diffusion (extracellular to periplasm)
   Ornithine [extracellular space] ⇌ Ornithine [periplasm]
   MetaNetX MNXR102223

45. L-phenylalanine transport via diffusion (extracellular to periplasm)
   L-Phenylalanine [extracellular space] ⇌ L-Phenylalanine [periplasm]
   Rhea 27950, 27951; MetaNetX MNXR102637

46. Propionate transport via diffusion
   Propionate (n-C3:0) [extracellular space] ⇌ Propionate (n-C3:0) [periplasm]
   MetaNetX MNXR103094

47. L-Prolinylglycine transport via diffusion (extracellular to periplasm)
   L-Prolinylglycine [extracellular space] ⇌ L-Prolinylglycine [periplasm]
   MetaNetX MNXR103191

48. L-proline transport via diffusion (extracellular to periplasm)
   L-Proline [extracellular space] ⇌ L-Proline [periplasm]
   MetaNetX MNXR103213

49. Putrescine transport via diffusion (extracellular to periplasm)
   Putrescine [extracellular space] ⇌ Putrescine [periplasm]
   MetaNetX MNXR103339

50. Pyruvate transport via diffusion (extracellular to periplasm)
   Pyruvate [extracellular space] ⇌ Pyruvate [periplasm]
   MetaNetX MNXR103384

51. Ribose transport via diffusion (extracellular to periplasm)
   D-Ribose [extracellular space] ⇌ D-Ribose [periplasm]
   MetaNetX MNXR104036

52. Sulfoaceate transport via diffusion (extracellular to periplasm)
   Sulfoacetate [extracellular space] ⇌ Sulfoacetate [periplasm]
   MetaNetX MNXR104646

53. Taurine transport via diffusion (extracellular to periplasm)
   Taurine [extracellular space] ⇌ Taurine [periplasm]
   MetaNetX MNXR104733

54. Thiamine transport via diffusion (extracellular to periplasm)
   Thiamin [extracellular space] ⇌ Thiamin [periplasm]
   MetaNetX MNXR131128

55. Trehalose transport via diffusion (extracellular to periplasm)
   Trehalose [extracellular space] ⇌ Trehalose [periplasm]
   Rhea 17629, 17630; MetaNetX MNXR104933

56. L-tryptophan transport via diffusion (extracellular to periplasm)
   L-Tryptophan [extracellular space] ⇌ L-Tryptophan [periplasm]
   MetaNetX MNXR104949

57. L-valine transport via diffusion (extracellular to periplasm)
   L-Valine [extracellular space] ⇌ L-Valine [periplasm]
   Rhea 29703, 29704; MetaNetX MNXR105190

58. D-xylose transport via diffusion (extracellular to periplasm)
   D-Xylose [extracellular space] ⇌ D-Xylose [periplasm]
   MetaNetX MNXR105270

59. Copper (Cu+2) transport via diffusion (extracellular to periplasm)
   Copper [extracellular space] ⇌ Copper [periplasm]
   Rhea 28703, 28704; MetaNetX MNXR96951

Subsystem: Transport, Outer Membrane Porin